Pentose and glucuronate interconversions - Clostridium botulinum F Langeland
KEGG pathway cbf00040
Organism: Clostridium botulinum F Langeland (Prokaryotes > Bacteria > Clostridia > Clostridium)
Genes are placed on KEGG's reference pathway by orthology. The organism may not use every step.
Class: Metabolism > Carbohydrate metabolism

[Reactions]
* Xylitol <=> D-Xylulose. Xylitol + NAD+ <=> D-Xylulose + NADH + H+ (R01896, EC 1.1.1.14). Catalysed by L-iditol 2-dehydrogenase: CLI_3601, CLI_2190.
* D-Glucose 1-phosphate => UDP-glucose. UTP + D-Glucose 1-phosphate <=> Diphosphate + UDP-glucose (R00289, EC 2.7.7.9). Catalysed by UTP--glucose-1-phosphate uridylyltransferase: galU (CLI_3172).
* D-Ribulose 5-phosphate <=> D-Xylulose 5-phosphate (R01529, EC 5.1.3.1). Catalysed by ribulose-phosphate 3-epimerase: rpe (CLI_2563).
* D-Ribulose 1-phosphate <=> Glycerone phosphate + Glycolaldehyde (R12696, EC 4.1.2.17). Catalysed by L-fuculose-phosphate aldolase: CLI_1355.
